Pathway: Cysteine and methionine metabolism - Pseudomonas simiae PICF7
KEGG pathway pff00270
Organism: Pseudomonas simiae PICF7 (Prokaryotes > Bacteria > other Gammaproteobacteria > Pseudomonas)
The steps and any description are KEGG's general ones. This genome's genes are matched to them by orthology.
Only part of this genome's gene assignments is listed here.
Class: Metabolism > Amino acid metabolism

## Cysteine biosynthesis, serine => cysteine (module M00021, complete in this genome)
(1) L-Serine <=> O-Acetyl-L-serine. L-Serine + Acetyl-CoA <=> O-Acetyl-L-serine + CoA (R00586, EC 2.3.1.30). Catalysed by serine O-acetyltransferase: PFLUOLIPICF707095, PFLUOLIPICF713255, PFLUOLIPICF715505.
(2) O-Acetyl-L-serine + Hydrogen sulfide => L-Cysteine. O-Acetyl-L-serine + Hydrogen sulfide <=> L-Cysteine + Acetate (R00897, EC 2.5.1.47). Catalysed by cysteine synthase: PFLUOLIPICF700695, PFLUOLIPICF701640.

## Further reactions
- S-Methyl-5-thio-D-ribose 1-phosphate <=> S-Methyl-5-thio-D-ribulose 1-phosphate (R04420, EC 5.3.1.23). Catalysed by methylthioribose-1-phosphate isomerase: PFLUOLIPICF700270.
- 2-Hydroxy-3-keto-5-methylthiopentenyl-1-phosphate => 1,2-Dihydroxy-5-(methylthio)pent-1-en-3-one. 2-Hydroxy-3-keto-5-methylthiopentenyl-1-phosphate + H2O <=> 1,2-Dihydroxy-5-(methylthio)pent-1-en-3-one + Orthophosphate (R07394, EC 3.1.3.87). Catalysed by 2-hydroxy-3-keto-5-methylthiopentenyl-1-phosphate phosphatase: PFLUOLIPICF702730.
- 4-Methylthio-2-oxobutanoic acid => L-Methionine. 4-Methylthio-2-oxobutanoic acid + L-Glutamate <=> L-Methionine + 2-Oxoglutarate (R07396, EC 2.6.1.57). Catalysed by aromatic-amino-acid transaminase: PFLUOLIPICF717660.
- L-Homoserine <=> O-Succinyl-L-homoserine. Succinyl-CoA + L-Homoserine <=> CoA + O-Succinyl-L-homoserine (R01777, EC 2.3.1.46). Catalysed by homoserine O-acetyltransferase/O-succinyltransferase: metX (PFLUOLIPICF710045).
- L-Cystathionine => L-Homocysteine. L-Cystathionine + H2O <=> L-Homocysteine + Ammonia + Pyruvate (R01286, EC 4.4.1.13). Catalysed by cysteine-S-conjugate beta-lyase: PFLUOLIPICF724430.
- L-Homocysteine => L-Methionine. 5-Methyltetrahydrofolate + L-Homocysteine <=> Tetrahydrofolate + L-Methionine (R00946, EC 2.1.1.13). Catalysed by 5-methyltetrahydrofolate--homocysteine methyltransferase: metH (PFLUOLIPICF725080).
- L-Homocysteine => L-Methionine. 5-Methyltetrahydropteroyltri-L-glutamate + L-Homocysteine <=> Tetrahydropteroyltri-L-glutamate + L-Methionine (R04405, EC 2.1.1.14). Catalysed by 5-methyltetrahydropteroyltriglutamate--homocysteine methyltransferase: PFLUOLIPICF717575.
- L-Methionine => Methanethiol. L-Methionine + H2O <=> Methanethiol + Ammonia + 2-Oxobutanoate (R00654, EC 4.4.1.11). Catalysed by methionine-gamma-lyase: PFLUOLIPICF725660.
- L-Homoserine => O-Acetyl-L-homoserine. Acetyl-CoA + L-Homoserine <=> CoA + O-Acetyl-L-homoserine (R01776, EC 2.3.1.31). Catalysed by homoserine O-acetyltransferase/O-succinyltransferase: metX.
- L-Cysteine <=> Pyruvate. L-Cysteine + H2O <=> Hydrogen sulfide + Pyruvate + Ammonia (R00782, EC 4.4.1.13). Catalysed by cysteine-S-conjugate beta-lyase: PFLUOLIPICF724430.
- L-Cysteine <=> D-Cysteine (R00903, EC 5.1.1.10). Catalysed by amino-acid racemase: PFLUOLIPICF722725.
- L-Cystine => Thiocysteine. L-Cystine + H2O <=> Pyruvate + Ammonia + Thiocysteine (R02408, EC 4.4.1.13). Catalysed by cysteine-S-conjugate beta-lyase: PFLUOLIPICF724430.
- L-Serine => Dehydroalanine. L-Serine <=> Dehydroalanine + H2O (R00590, EC 4.3.1.17). Catalysed by L-serine dehydratase: PFLUOLIPICF703160, PFLUOLIPICF714185.
- O-Phospho-L-serine => L-Cysteine. O-Phospho-L-serine + Hydrogen sulfide <=> L-Cysteine + Orthophosphate (R07274, EC 2.5.1.47). Catalysed by cysteine synthase: PFLUOLIPICF700695, PFLUOLIPICF701640.

## Modules complete in this genome
- Cysteine biosynthesis, serine => cysteine (M00021)
